A KEGG organism pathway
Organism: Methanosphaera sp. BMS (Prokaryotes > Archaea > Methanobacteriota > Methanosphaera)
Projected from a reference pathway through KEGG orthologs, so not all of it need apply to this organism.
Only part of this genome's gene assignments is listed here.

Reaction sequence 1
1. GDP-mannose => GDP-4-dehydro-6-deoxy-D-mannose. GDP-mannose <=> GDP-4-dehydro-6-deoxy-D-mannose + H2O (R00888, EC 4.2.1.47). Catalysed by GDPmannose 4,6-dehydratase: AW729_04020.
2. GDP-4-dehydro-6-deoxy-D-mannose <=> GDP-6-deoxy-D-mannose. GDP-6-deoxy-D-mannose + NAD+ <=> GDP-4-dehydro-6-deoxy-D-mannose + NADH + H+ (R03397, EC 1.1.1.281). Catalysed by GDP-4-dehydro-6-deoxy-D-mannose reductase: AW729_04020. Alternatively: GDP-6-deoxy-D-mannose + NADP+ <=> GDP-4-dehydro-6-deoxy-D-mannose + NADPH + H+ (R03399, EC 1.1.1.281). Catalysed by GDP-4-dehydro-6-deoxy-D-mannose reductase: AW729_04020.

Further reactions
D-Mannose 6-phosphate <=> D-Mannose 1-phosphate (R01818, EC 5.4.2.8). Catalysed by phosphomannomutase / phosphoglucomutase: AW729_05860.
D-Fructose 1,6-bisphosphate => D-Fructose 6-phosphate. D-Fructose 1,6-bisphosphate + H2O <=> D-Fructose 6-phosphate + Orthophosphate (R00762, EC 3.1.3.11). Catalysed by fructose 1,6-bisphosphate aldolase/phosphatase: AW729_04710.
D-Fructose 1,6-bisphosphate <=> D-Glyceraldehyde 3-phosphate. D-Fructose 1,6-bisphosphate <=> Glycerone phosphate + D-Glyceraldehyde 3-phosphate (R01068, EC 4.1.2.13). Catalysed by fructose 1,6-bisphosphate aldolase/phosphatase: AW729_04710; fructose-bisphosphate aldolase / 2-amino-3,7-dideoxy-D-threo-hept-6-ulosonate synthase: AW729_06715.
D-Glyceraldehyde 3-phosphate <=> Glycerone phosphate (R01015, EC 5.3.1.1). Catalysed by triosephosphate isomerase (TIM): AW729_08600.
D-Fructose 1-phosphate <=> Glycerone phosphate + D-Glyceraldehyde (R02568, EC 4.1.2.13). Catalysed by fructose 1,6-bisphosphate aldolase/phosphatase: AW729_04710; fructose-bisphosphate aldolase / 2-amino-3,7-dideoxy-D-threo-hept-6-ulosonate synthase: AW729_06715.
L-Fuculose 1-phosphate => (S)-Lactaldehyde + Glycerone phosphate. L-Fuculose 1-phosphate <=> Glycerone phosphate + (S)-Lactaldehyde (R02262, EC 4.1.2.17). Catalysed by L-fuculose-phosphate aldolase: AW729_07345.

Name of this pathway: Fructose and mannose metabolism - Methanosphaera sp. BMS
KEGG pathway metb00051
Class: Metabolism > Carbohydrate metabolism

Modules complete in this genome
GDP-D-Rha biosynthesis, GDP-Man => GDP-D-Rha (M01018)
